# Cardiolipin Biosynthesis CL(i-12:0/13:0/i-14:0/18:0) (SMP0228166)

Organism: Homo sapiens
Category: Metabolite Pathway / Metabolic

## Summary
Cardiolipin (CL) is an important component of the inner mitochondrial membrane where it constitutes about 20% of the total lipid composition. It is essential for the optimal function of numerous enzymes that are involved in mitochondrial energy metabolism (Wikipedia). Cardiolipin biosynthesis occurs mainly in the mitochondria, but there also exists an alternative synthesis route for CDP-diacylglycerol that takes place in the endoplasmic reticulum. This second route may supplement this pathway. All membrane-localized enzymes are coloured dark green in the image. First, dihydroxyacetone phosphate (or glycerone phosphate) from glycolysis is used by the cytosolic enzyme glycerol-3-phosphate dehydrogenase [NAD(+)] to synthesize sn-glycerol 3-phosphate. Second, the mitochondrial outer membrane enzyme glycerol-3-phosphate acyltransferase esterifies an acyl-group to the sn-1 position of sn-glycerol 3-phosphate to form 1-acyl-sn-glycerol 3-phosphate (lysophosphatidic acid or LPA). Third, the enzyme 1-acyl-sn-glycerol-3-phosphate acyltransferase converts LPA into phosphatidic acid (PA or 1,2-diacyl-sn-glycerol 3-phosphate) by esterifying an acyl-group to the sn-2 position of the glycerol backbone. PA is then transferred to the inner mitochondrial membrane to continue cardiolipin synthesis. Fourth, magnesium-dependent phosphatidate cytidylyltransferase catalyzes the conversion of PA into CDP-diacylglycerol. Fifth, CDP-diacylglycerol--glycerol-3-phosphate 3-phosphatidyltransferase synthesizes phosphatidylglycerophosphate (PGP). Sixth, phosphatidylglycerophosphatase and protein-tyrosine phosphatase dephosphorylates PGP to form phosphatidylglycerol (PG). Last, cardiolipin synthase catalyzes the synthesis of cardiolipin by transferring a phosphatidyl group from a second CDP-diacylglycerol to PG. It requires a divalent metal cation cofactor.

## Reactions among these elements
1. Dihydroxyacetone phosphate + NADH => Glycerol 3-phosphate + NAD; enzyme: Glycerol-3-phosphate dehydrogenase [NAD(+)], cytoplasmic (GPD1)
2. Isododecanoyl-CoA + Glycerol 3-phosphate => Coenzyme A + LysoPA(i-12:0/0:0); enzyme: Glycerol-3-phosphate acyltransferase (GPAM)

## Proteins
Glycerol-3-phosphate dehydrogenase [NAD(+)], cytoplasmic (GPD1, P21695); 1-Acyl-sn-glycerol-3-phosphate acyltransferase epsilon (AGPAT5, Q9NUQ2); Phosphatidate cytidylyltransferase 2 (CDS2, O95674); CDP-diacylglycerol--glycerol-3-phosphate 3-phosphatidyltransferase, mitochondrial (PGS1, Q32NB8); Phosphatidylglycerophosphatase and protein-tyrosine phosphatase 1 (PTPMT1, Q8WUK0); Cardiolipin synthase (CRLS1, Q9UJA2); Glycerol-3-phosphate acyltransferase

## Genes in the diagram
GPAM

## Metabolites
Coenzyme A; Cytidine monophosphate; Cytidine triphosphate; Dihydroxyacetone phosphate; Glycerol 3-phosphate; Hydrogen Ion; Isododecanoyl-CoA; LysoPA(i-12:0/0:0); NAD; NADH; PG(16:0/16:0); Phosphate; Pyrophosphate; Tridecanoyl-CoA; Water

## References
PMID 16678169, PMID 21173190, PMID 22409430, PMID 18238778, PMID 24549054, PMID 7772607, PMID 14702039, PMID 17974005